One carbon pool by folate in Saccharomyces cerevisiae S288C
Subsystem of The Consensus Genome-Scale Metabolic Model of Yeast (SysBioChalmers/overflow), a genome-scale metabolic model of Saccharomyces cerevisiae S288C. It holds 18 reactions and 10 genes.

1. 5-formethyltetrahydrofolate cyclo-ligase, EC 6.3.3.2
   6.68306 prot_P40099 + 5-formyltetrahydrofolic acid + ATP -> 5,10-methenyl-THF + ADP + phosphate  (cytoplasm)
   Genes: FAU1 [YER183C]
   KEGG R02301; MetaNetX MNXR99668

2. methenyltetrahydrofolate cyclohydrolase, EC 1.5.1.5, 3.5.4.9, 6.3.4.3
   0.0327209 prot_P07245 + 5,10-methenyl-THF + H2O -> 10-formyl-THF + H+  (cytoplasm)
   Genes: ADE3 [YGR204W]
   KEGG R01655; MetaNetX MNXR101748

3. methenyltetrahydrofolate cyclohydrolase (reversible), EC 1.5.1.5, 3.5.4.9, 6.3.4.3
   0.0327209 prot_P07245 + 10-formyl-THF + H+ -> 5,10-methenyl-THF + H2O  (cytoplasm)
   Genes: ADE3 [YGR204W]
   KEGG R01655; MetaNetX MNXR101748

4. methylenetetrahydrofolate dehydrogenase (NADP) (reversible), EC 1.5.1.5, 3.5.4.9, 6.3.4.3
   0.0327209 prot_P07245 + 5,10-methenyl-THF + NADPH -> 5,10-methylenetetrahydrofolate + NADP(+)  (cytoplasm)
   Genes: ADE3 [YGR204W]
   KEGG R01220; MetaNetX MNXR101749

5. 5,10-methylenetetrahydrofolate reductase (NADPH), EC 1.5.1.20
   0.128372 prot_P46151 + 0.119028 prot_P53128 + 5,10-methylenetetrahydrofolate + H+ + NADPH -> 5-methyltetrahydrofolate + NADP(+)  (cytoplasm)
   Genes: MET13 [YGL125W] and MET12 [YPL023C]
   Evidence: PMID 21623372
   KEGG R01224; MetaNetX MNXR101752
   Note: model.S(601,63) curated (PR #222)

6. methylenetetrahydrofolate dehydrogenase (NADP), EC 1.5.1.5, 3.5.4.9, 6.3.4.3
   0.0327209 prot_P07245 + 5,10-methylenetetrahydrofolate + NADP(+) -> 5,10-methenyl-THF + NADPH  (cytoplasm)
   Genes: ADE3 [YGR204W]
   KEGG R01220; MetaNetX MNXR101749

7. 5,10-methylenetetrahydrofolate reductase (NADPH), EC 1.5.1.20
   0.519444 prot_P53128 + 5,10-methylenetetrahydrofolate + H+ + NADPH -> 5-methyltetrahydrofolate + NADP(+)  (cytoplasm)
   Genes: MET13 [YGL125W]
   Evidence: PMID 21623372
   KEGG R01224; MetaNetX MNXR101752
   Note: model.S(601,63) curated (PR #222)

8. methylenetetrahydrofolate dehydrogenase (NAD), EC 1.5.1.15
   0.349537 prot_Q02046 + 5,10-methylenetetrahydrofolate + NAD -> 5,10-methenyl-THF + NADH  (cytoplasm)
   Genes: MTD1 [YKR080W]
   KEGG R01218; MetaNetX MNXR101750

9. formate-tetrahydrofolate ligase, EC 1.5.1.5, 3.5.4.9, 6.3.4.3
   4.66945 prot_P07245 + ATP + formate + THF -> 10-formyl-THF + ADP + phosphate  (cytoplasm)
   Genes: ADE3 [YGR204W]
   Evidence: PMID 10871621, 1916088, 8852837
   KEGG R00943; MetaNetX MNXR99672

10. 5-formyltetrahydrofolate:10-formyltetrahydrofolate isomerase
   6.68306 prot_P40099 + 5-formyltetrahydrofolic acid + ATP + H2O -> 10-formyl-THF + ADP + H+ + phosphate  (cytoplasm)
   Genes: FAU1 [YER183C]
   MetaNetX MNXR99671

11. formate-tetrahydrofolate ligase, EC 1.5.1.5, 3.5.4.9, 6.3.4.3
   4.85275 prot_P09440 [cytoplasm] + ATP [mitochondrion] + formate [mitochondrion] + THF [mitochondrion] -> 10-formyl-THF [mitochondrion] + ADP [mitochondrion] + phosphate [mitochondrion]
   Genes: MIS1 [YBR084W]
   Evidence: PMID 10871621, 1916088, 8852837
   KEGG R00943; MetaNetX MNXR99672

12. formate-tetrahydrofolate ligase (reversible), EC 1.5.1.5, 3.5.4.9, 6.3.4.3
   0.0340053 prot_P09440 [cytoplasm] + 10-formyl-THF [mitochondrion] + ADP [mitochondrion] + phosphate [mitochondrion] -> ATP [mitochondrion] + formate [mitochondrion] + THF [mitochondrion]
   Genes: MIS1 [YBR084W]
   Evidence: PMID 10871621, 1916088, 8852837
   KEGG R00943; MetaNetX MNXR99672

13. methenyltetrahydrifikate cyclohydrolase (reversible), EC 1.5.1.5, 3.5.4.9, 6.3.4.3
   0.0340053 prot_P09440 [cytoplasm] + 10-formyl-THF [mitochondrion] + H+ [mitochondrion] -> 5,10-methenyl-THF [mitochondrion] + H2O [mitochondrion]
   Genes: MIS1 [YBR084W]
   KEGG R01655; MetaNetX MNXR101748

14. methenyltetrahydrifikate cyclohydrolase, EC 1.5.1.5, 3.5.4.9, 6.3.4.3
   0.0340053 prot_P09440 [cytoplasm] + 5,10-methenyl-THF [mitochondrion] + H2O [mitochondrion] -> 10-formyl-THF [mitochondrion] + H+ [mitochondrion]
   Genes: MIS1 [YBR084W]
   KEGG R01655; MetaNetX MNXR101748

15. methylenetetrahydrofolate dehydrogenase (NADP) (reversible), EC 1.5.1.5, 3.5.4.9, 6.3.4.3
   0.0340053 prot_P09440 [cytoplasm] + 5,10-methenyl-THF [mitochondrion] + NADPH [mitochondrion] -> 5,10-methylenetetrahydrofolate [mitochondrion] + NADP(+) [mitochondrion]
   Genes: MIS1 [YBR084W]
   Evidence: PMID 10871621, 1916088, 8852837
   KEGG R01220; MetaNetX MNXR101749

16. methylenetetrahydrofolate dehydrogenase (NADP), EC 1.5.1.5, 3.5.4.9, 6.3.4.3
   0.0340053 prot_P09440 [cytoplasm] + 5,10-methylenetetrahydrofolate [mitochondrion] + NADP(+) [mitochondrion] -> 5,10-methenyl-THF [mitochondrion] + NADPH [mitochondrion]
   Genes: MIS1 [YBR084W]
   Evidence: PMID 10871621, 1916088, 8852837
   KEGG R01220; MetaNetX MNXR101749

17. tetrahydrofolate aminomethyltransferase, EC 1.4.4.2, 1.8.1.4, 2.1.2.10
   0.00912661 prot_P09624 [cytoplasm] + 0.00317564 prot_P39726 [cytoplasm] + 0.00751437 prot_P48015 [cytoplasm] + 0.0193399 prot_P49095 [cytoplasm] + 5,10-methenyl-THF [mitochondrion] + H2O [mitochondrion] -> 5-formyltetrahydrofolic acid [mitochondrion] + H+ [mitochondrion]
   Genes: GCV3 [YAL044C] and GCV1 [YDR019C] and LPD1 [YFL018C] and GCV2 [YMR189W]
   KEGG R02300; MetaNetX MNXR99614

18. 5-formethyltetrahydrofolate cyclo-ligase
   6.68306 prot_P40099 [cytoplasm] + 5-formyltetrahydrofolic acid [mitochondrion] + ATP [mitochondrion] -> 5,10-methenyl-THF [mitochondrion] + ADP [mitochondrion] + phosphate [mitochondrion]
   Genes: FAU1 [YER183C]
   KEGG R02301; MetaNetX MNXR99668

Genes: MET13, MET12, FAU1, ADE3, MIS1, MTD1, GCV3, GCV1, LPD1, GCV2